Amino sugar and nucleotide sugar metabolism in Niastella vici
Subsystem of 1703345.0 (lanl/friendlyNets), a genome-scale metabolic model of Niastella vici. It holds 12 reactions and 11 genes.
The model file names no subsystems; reactions are grouped by the subsystem or pathway that their identifiers have in BiGG, VMH, KEGG or MetaCyc, so a group may be only a fragment of its pathway.

1. N-Acetylneuraminate pyruvate-lyase (N-acetyl-D-mannosamine-forming), EC 2.7.1.59, 4.1.3.3, 4.2.1.66
   Neu5Ac <-> N-Acetyl-D-mannosamine + Pyruvate  (cytosol)
   Genes: WP_081153390.1

2. N-acetylmuramate 6-phosphate hydro-lyase (N-acetyl-D-glucosamine 6-phosphate forming), EC 4.2.1.126
   H2O + MurNAc 6-phosphate <-> D-Lactate + H+ + N-Acetyl-D-glucosamine 6-phosphate  (cytosol)
   Genes: WP_081148056.1

3. N-Acetyl-D-glucosamine-6-phosphate amidohydrolase, EC 3.5.1.25
   N-Acetyl-D-glucosamine 6-phosphate + H2O <-> Acetate + D-Glucosamine phosphate  (cytosol)
   Genes: WP_081145024.1

4. D-glucosamine-6-phosphate aminohydrolase (ketol isomerizing), EC 3.5.99.6
   H2O + D-Glucosamine phosphate -> NH3 + D-fructose-6-phosphate  (cytosol)
   Genes: WP_081150251.1

5. D-Glucosamine 1-phosphate 1,6-phosphomutase, EC 5.4.2.10
   D-Glucosamine1-phosphate <-> D-Glucosamine phosphate  (cytosol)
   Genes: WP_081147922.1

6. N-Acetyl-D-glucosamine 1-phosphate 1,6-phosphomutase, EC 5.4.2.3
   N-Acetyl-D-glucosamine 6-phosphate -> N-Acetyl-D-glucosamine1-phosphate  (cytosol)

7. UTP:N-acetyl-alpha-D-glucosamine-1-phosphate uridylyltransferase, EC 2.7.7.23
   UTP + N-Acetyl-D-glucosamine1-phosphate -> PPi + UDP-N-acetylglucosamine  (cytosol)

8. UDP-N-acetyl-D-glucosamine 4-epimerase, EC 5.1.3.2, 5.1.3.7
   UDP-N-acetylglucosamine <-> UDP-N-acetyl-D-galactosamine  (cytosol)
   Genes: WP_081147019.1

9. Phosphoenolpyruvate:UDP-N-acetyl-D-glucosamine 1-carboxyvinyl-transferase, EC 2.5.1.7
   UDP-N-acetylglucosamine + Phosphoenolpyruvate -> Phosphate + UDP-N-acetylglucosamine enolpyruvate  (cytosol)
   Genes: WP_081145148.1

10. UDP-N-acetylmuramate:NADP+ oxidoreductase, EC 1.1.1.158, 1.3.1.98
   NADP + UDP-MurNAc <-> UDP-N-acetylglucosamine enolpyruvate + NADPH + H+  (cytosol)
   Genes: WP_081155716.1

11. UDP-N-acetyl-D-glucosamine:NAD+ 6-oxidoreductase, EC 1.1.1.136
   H2O + 2 NAD + UDP-N-acetylglucosamine <-> UDP-N-acetyl-D-glucosaminouronate + 2 NADH + 3 H+  (cytosol)
   Genes: WP_081147020.1

12. chitobiose N-acetylglucosaminohydrolase, EC 3.2.1.52
   Chitobiose + H2O -> 2 N-Acetyl-D-glucosamine  (cytosol)
   Genes: WP_081149962.1 or WP_216823451.1